One subsystem of KBase model GCF_001484605.1, a genome-scale metabolic model of Pseudarthrobacter sulfonivorans: 3 reactions and 3 genes.
The model file names no subsystems; reactions are grouped by the subsystem or pathway that their identifiers have in BiGG, VMH, KEGG or MetaCyc, so a group may be only a fragment of its pathway.

reaction | equation | compartment | EC | gene rule | PMID
3-Hydroxy-L-kynurenine hydrolase | H2O + 3-Hydroxy-L-kynurenine → L-Alanine + H+ + 3-Hydroxyanthranilate | cytosol | 3.7.1.3 | AU252_RS03235 | -
Indole-3-acetamide amidohydrolase | H2O + Indole-3-acetamide → NH3 + Indoleacetate | cytosol | 3.5.1.4 | AU252_RS13110 | -
L-tryptophan:oxygen 2,3-oxidoreductase (decyclizing) | O2 + L-Tryptophan → N-Formylkynurenine | cytosol | 1.13.11.11, 1.13.11.52 | AU252_RS03240 | -

Genes: AU252_RS03235, AU252_RS13110, AU252_RS03240

Subsystem: Tryptophan metabolism